Carbohydrates and related molecules in an organism or community that the file does not name
Subsystem of SRR9206081.asm1 (Gibbons-Lab/2021_microbiome_course_data), a genome-scale metabolic model of an organism or community that the file does not name. It holds 11 reactions and 8 genes.
The model file names no subsystems; reactions are grouped by the subsystem or pathway that their identifiers have in BiGG, VMH, KEGG or MetaCyc, so a group may be only a fragment of its pathway.

reaction | equation | compartment | EC | gene rule | PMID
Aldehyde dehydrogenase  aminoacetaldehyde  NAD | Aminoacetaldehyde C2H5NO + H2O + NAD+ => Glycine + 2 H+ + NADH | cytosol | - | - | -
Arabinose reductase | L-Arabinose + H+ + NADPH <=> L Arabinitol + NADP+ | cytosol | 1.1.1.2, 1.1.1.21 | k141_57_128 | -
Galactarate dehydratase | D Galactarate => 5 Dehydro 4 deoxy D glucarate + H2O | cytosol | 4.2.1.42 | k141_19_51 | -
5 dehydro 4 deoxyglucarate aldolase | 5 Dehydro 4 deoxy D glucarate => 2 Hydroxy 3 oxopropanoate + Pyruvate | cytosol | 4.1.2.20 | - | -
2 hydroxy 3 oxopropionate reductase  NAD | (R)-Glycerate + NAD+ <=> 2 Hydroxy 3 oxopropanoate + H+ + NADH | cytosol | 1.1.1.60 | - | -
Glyoxalate carboligase | 2 Glyoxylate + H+ => 2 Hydroxy 3 oxopropanoate + CO2 | cytosol | 4.1.1.47 | k141_85_18 | -
Gluconokinase | ATP + D Gluconate <=> 6-Phospho-D-gluconate + ADP + H+ | cytosol | 2.7.1.12 | k141_109_150 | -
Inositol catabolic reactions  lumped | 2-Inosose + ATP => ADP + Dihydroxyacetone phosphate + 2 H+ + Malonate semialdehyde | cytosol | - | k141_22_32 and k141_85_18 | -
Alpha N arabinofuranosidase | Alpha L Arabinan + 3 H2O => 3 L-Arabinose | extracellular space | - | k141_58_66 | -
B phosphoglucomutase | Beta D glucose 6 phosphate <=> Beta D Glucose 1 phosphate | cytosol | 5.4.2.6 | k141_133_244 | -
Succinate dehydrogenase | FADH2 [cytosol] + 2 H+ [extracellular space] + Menaquinone 7 [cytosol] => FAD [cytosol] + 2 H+ [cytosol] + Menaquinol 7 [cytosol] | several | - | k141_32_95 | -

Genes: k141_57_128, k141_19_51, k141_85_18, k141_109_150, k141_22_32, k141_58_66, k141_133_244, k141_32_95